One subsystem of AGORA2 Bacillus wiedmannii BAG2X1 2, a genome-scale metabolic model of Bacillus wiedmannii BAG2X1 2, version 2.01: 3 reactions and 4 genes.

1. L-arabinitol:NADP oxidoreductase, EC 1.1.1.21
   L-arabinitol + NADP+ <=> L-arabinose + H+ + NADPH  (cytosol)
   Genes: Bacillus_wiedmannii_BAG2X1_2__.RAST.CDS.5669 or Bacillus_wiedmannii_BAG2X1_2__.RAST.CDS.502 or Bacillus_wiedmannii_BAG2X1_2__.RAST.CDS.1494

2. L-ribulose-5-phosphate 3-epimerase, EC 5.1.3.22, 5.-.-.-
   L-Ribulose 5-phosphate <=> L-Xylulose 5-phosphate  (cytosol)
   Genes: 1053180.3.1722_38.peg

3. UDPglucoseNAD+ oxidoreductase, EC 1.1.1.22
   H2O + 2 NAD+ + UDPglucose <=> 3 H+ + 2 NADH + UDP-D-glucuronate  (cytosol)

Subsystem: Pentose and glucuronate interconversions